# Cardiolipin Biosynthesis CL(13:0/14:0/i-20:0/i-24:0) (SMP0303851)

Organism: Mus musculus
Category: Metabolite Pathway / Metabolic

## Reactions among these elements
1. Dihydroxyacetone phosphate + NADH => Glycerol 3-phosphate + NAD; catalyst: Glycerol-3-phosphate dehydrogenase [NAD(+)], cytoplasmic (Gpd1)

## Proteins
Glycerol-3-phosphate dehydrogenase [NAD(+)], cytoplasmic (Gpd1, P13707); Glycerol-3-phosphate dehydrogenase [NAD(+)], cytoplasmic (Gpd1, Q5DTS5); 1-Acyl-sn-glycerol-3-phosphate acyltransferase epsilon (Agpat5, Q9D1E8); 1-acyl-sn-glycerol-3-phosphate acyltransferase epsilon (Agpat5, Q8CGN6); Phosphatidate cytidylyltransferase 2 (Cds2, Q99L43); Phosphatidate cytidylyltransferase 2 (Cds2, Q6NSU1); CDP-diacylglycerol--glycerol-3-phosphate 3-phosphatidyltransferase, mitochondrial (Pgs1, Q8BHF7); CDP-diacylglycerol--glycerol-3-phosphate 3-phosphatidyltransferase, mitochondrial (Pgs1, Q8R4R7); Phosphatidylglycerophosphatase and protein-tyrosine phosphatase 1 (Ptpmt1, Q66GT5); Phosphatidylglycerophosphatase and protein-tyrosine phosphatase 1 (Ptpmt1, Q9D622); Glycerol-3-phosphate acyltransferase; Cardiolipin synthase

## Genes in the diagram
Gpam, Crls1

## Metabolites
CDP-DG(i-20:0/i-24:0); Coenzyme A; Cytidine monophosphate; Cytidine triphosphate; Dihydroxyacetone phosphate; Glycerol 3-phosphate; Hydrogen Ion; NAD; NADH; PG(16:0/16:0); Phosphate; Pyrophosphate; Tetradecanoyl-CoA ; Tridecanoyl-CoA; Water

## Description
Cardiolipin (CL) is an important component of the inner mitochondrial membrane where it constitutes about 20% of the total lipid composition. It is essential for the optimal function of numerous enzymes that are involved in mitochondrial energy metabolism (Wikipedia). Cardiolipin biosynthesis occurs mainly in the mitochondria, but there also exists an alternative synthesis route for CDP-diacylglycerol that takes place in the endoplasmic reticulum. This second route may supplement this pathway. All membrane-localized enzymes are coloured dark green in the image. First, dihydroxyacetone phosphate (or glycerone phosphate) from glycolysis is used by the cytosolic enzyme glycerol-3-phosphate dehydrogenase [NAD(+)] to synthesize sn-glycerol 3-phosphate. Second, the mitochondrial outer membrane enzyme glycerol-3-phosphate acyltransferase esterifies an acyl-group to the sn-1 position of sn-glycerol 3-phosphate to form 1-acyl-sn-glycerol 3-phosphate (lysophosphatidic acid or LPA). Third, the enzyme 1-acyl-sn-glycerol-3-phosphate acyltransferase converts LPA into phosphatidic acid (PA or 1,2-diacyl-sn-glycerol 3-phosphate) by esterifying an acyl-group to the sn-2 position of the glycerol backbone. PA is then transferred to the inner mitochondrial membrane to continue cardiolipin synthesis. Fourth, magnesium-dependent phosphatidate cytidylyltransferase catalyzes the conversion of PA into CDP-diacylglycerol. Fifth, CDP-diacylglycerol--glycerol-3-phosphate 3-phosphatidyltransferase synthesizes phosphatidylglycerophosphate (PGP). Sixth, phosphatidylglycerophosphatase and protein-tyrosine phosphatase dephosphorylates PGP to form phosphatidylglycerol (PG). Last, cardiolipin synthase catalyzes the synthesis of cardiolipin by transferring a phosphatidyl group from a second CDP-diacylglycerol to PG. It requires a divalent metal cation cofactor.

## References
PMID 3027100, PMID 3755721, PMID 3015943, PMID 1721057, PMID 16682971, PMID 16141072